One subsystem of AGORA2 Enterococcus faecalis UAA948, a genome-scale metabolic model of Enterococcus faecalis UAA948, version 2.01: 9 reactions and 6 genes.

- H2O + 1D-myo-inositol 1-phosphate(2-) -> myo-inositol + phosphate in the cytosol. Myo-Inositol 1-Phosphatase (EC 3.1.3.25), encoded by U9G_RS14985.
- myo-inositol + NAD+ -> 2-Inosose + H+ + NADH in the cytosol. inositol 2 dehydrogenase (EC 1.1.1.18), encoded by U9G_RS14280.
- 2-Inosose -> D-2,3-Diketo 4-deoxy-epi-inositol + H2O in the cytosol. 2-Inosose dehydratase (EC 4.2.1.44), encoded by U9G_RS14275.
- D-2,3-Diketo 4-deoxy-epi-inositol + H2O -> 2-deoxy-5-keto-D-gluconic acid + H+ in the cytosol. D-2,3-Diketo 4-deoxy-epi-inositol dehydratase (EC 3.7.1), encoded by U9G_RS14300.
- 5-Deoxy glucuronic acid <-> 2-deoxy-5-keto-D-gluconic acid in the cytosol. 5-deoxy-glucuronate isomerase (EC 5.3.1.-) (EC 5.3.1.30), encoded by U9G_RS14295.
- ATP + 2-deoxy-5-keto-D-gluconic acid -> ADP + 6-phosphonato-5-dehydro-2-deoxy-D-gluconate(3-) + H+ in the cytosol. 2-Deoxy-5-Keto-D-gluconate kinase (EC 2.7.1.92), encoded by U9G_RS14305 and U9G_RS14295.
- D-2,3-Diketo 4-deoxy-epi-inositol + H2O -> 5-Deoxy glucuronic acid + H+ in the cytosol. D-2,3-Dikety 4-deoxy-epi-inisitol dehydratase (EC 3.7.1.22), encoded by U9G_RS14300.
- H2O + 1D-myo-inositol 3-phosphate(2-) -> myo-inositol + phosphate in the cytosol. Myo-Inositol 3-Phosphatase (EC 3.1.3.25), encoded by U9G_RS14985.
- H2O + 1D-myo-inositol 4-phosphate(2-) -> myo-inositol + phosphate in the cytosol. Myo-Inositol 4-Phosphatase (EC 3.1.3.25), encoded by U9G_RS14985.

Genes: U9G_RS14275, U9G_RS14295, U9G_RS14305, U9G_RS14300, U9G_RS14280, U9G_RS14985

Subsystem: Inositol phosphate metabolism